Pathway: Arginine and proline metabolism - Dehalococcoides mccartyi CG1
KEGG pathway dmx00330
Organism: Dehalococcoides mccartyi CG1 (Prokaryotes > Bacteria > Chloroflexota > Dehalococcoides)
Projected from a reference pathway through KEGG orthologs, so not all of it need apply to this organism.
Class: Metabolism > Amino acid metabolism

## Proline biosynthesis, glutamate => proline (module M00015, complete in this genome)
(1) L-Glutamate => L-Glutamyl 5-phosphate. ATP + L-Glutamate <=> ADP + L-Glutamyl 5-phosphate (R00239, EC 2.7.2.11). Catalysed by glutamate 5-kinase: X792_05970.
(2) L-Glutamyl 5-phosphate => L-Glutamate 5-semialdehyde. L-Glutamate 5-semialdehyde + Orthophosphate + NADP+ <=> L-Glutamyl 5-phosphate + NADPH + H+ (R03313, EC 1.2.1.41). Catalysed by glutamate-5-semialdehyde dehydrogenase: X792_06000.
(3) L-Glutamate 5-semialdehyde <=> (S)-1-Pyrroline-5-carboxylate. L-Glutamate 5-semialdehyde <=> (S)-1-Pyrroline-5-carboxylate + H2O (R03314). Non-enzymatic.
(4) (S)-1-Pyrroline-5-carboxylate <=> L-Proline. L-Proline + NADP+ <=> (S)-1-Pyrroline-5-carboxylate + NADPH + H+ (R01251, EC 1.5.1.2). Catalysed by pyrroline-5-carboxylate reductase: X792_01365.

## Further reactions
- (S)-1-Pyrroline-5-carboxylate <=> L-Proline. L-Proline + NAD+ <=> (S)-1-Pyrroline-5-carboxylate + NADH + H+ (R01248, EC 1.5.1.2). Catalysed by pyrroline-5-carboxylate reductase: X792_01365.
- L-1-Pyrroline-3-hydroxy-5-carboxylate => Hydroxyproline. Hydroxyproline + NAD+ <=> L-1-Pyrroline-3-hydroxy-5-carboxylate + NADH + H+ (R03291, EC 1.5.1.2). Catalysed by pyrroline-5-carboxylate reductase: X792_01365.
- L-1-Pyrroline-3-hydroxy-5-carboxylate => Hydroxyproline. Hydroxyproline + NADP+ <=> L-1-Pyrroline-3-hydroxy-5-carboxylate + NADPH + H+ (R03293, EC 1.5.1.2). Catalysed by pyrroline-5-carboxylate reductase: X792_01365.

## Modules complete in this genome
- Proline biosynthesis, glutamate => proline (M00015)
